A KEGG organism pathway
Organism: Ehrlichia ruminantium Gardel (Prokaryotes > Bacteria > Alphaproteobacteria > Ehrlichia)
Genes are placed on KEGG's reference pathway by orthology. The organism may not use every step.

[Reactions]
- L-Aspartate => 4-Phospho-L-aspartate. ATP + L-Aspartate <=> ADP + 4-Phospho-L-aspartate (R00480, EC 2.7.2.4). Catalysed by aspartate kinase: lysC (ERGA_CDS_08060).
- 4-Phospho-L-aspartate => L-Aspartate 4-semialdehyde. L-Aspartate 4-semialdehyde + Orthophosphate + NADP+ <=> 4-Phospho-L-aspartate + NADPH + H+ (R02291, EC 1.2.1.11). Catalysed by aspartate-semialdehyde dehydrogenase: asd (ERGA_CDS_09430).
- Glycine <=> L-Serine. 5,10-Methylenetetrahydrofolate + Glycine + H2O <=> Tetrahydrofolate + L-Serine (R00945, EC 2.1.2.1). Catalysed by glycine hydroxymethyltransferase: glyA (ERGA_CDS_07110).
- Dihydrolipoylprotein => Lipoylprotein. Dihydrolipoylprotein + NAD+ <=> Lipoylprotein + NADH + H+ (R03815, EC 1.8.1.4). Catalysed by dihydrolipoyl dehydrogenase: lpd (ERGA_CDS_01340), lpd (ERGA_CDS_05280).
- Glycine => 5-Aminolevulinate. Succinyl-CoA + Glycine <=> 5-Aminolevulinate + CoA + CO2 (R00830, EC 2.3.1.37). Catalysed by 5-aminolevulinate synthase: hemA (ERGA_CDS_00530).
- L-Serine => Phosphatidylserine. CDP-diacylglycerol + L-Serine <=> CMP + Phosphatidylserine (R01800, EC 2.7.8.8). Catalysed by CDP-diacylglycerol---serine O-phosphatidyltransferase: pssA (ERGA_CDS_03160).
- 2-Phospho-D-glycerate <=> 3-Phospho-D-glycerate (R01518, EC 5.4.2.12). Catalysed by 2,3-bisphosphoglycerate-independent phosphoglycerate mutase: gmpI (ERGA_CDS_05300).

The pathway described above: Glycine, serine and threonine metabolism - Ehrlichia ruminantium Gardel
KEGG pathway erg00260
Class: Metabolism > Amino acid metabolism
